Arginine and proline metabolism in Peptoniphilus senegalensis JC140 type strain JC140
Subsystem of EMBL GEMs Peptoniphilus senegalensis JC140 type strain JC140, a genome-scale metabolic model of Peptoniphilus senegalensis JC140 type strain JC140. It holds 14 reactions and 6 genes.
The model file names no subsystems; reactions are grouped by the subsystem or pathway that their identifiers have in BiGG, VMH, KEGG or MetaCyc, so a group may be only a fragment of its pathway.

1. Arginine decarboxylase (ARGDC), EC 4.1.1.19
   L-Arginine + H+ => Agmatine + CO2  (cytosol)
   Genes: WP_019108532.1

2. Gamma-hydroxybutyrate dehydrogenase (NADH) (GHBDHx), EC 1.1.1.61
   H+ + NADH + Succinic semialdehyde <=> Gamma-hydroxybutyrate + NAD+  (cytosol)

3. Glutamate 5-kinase (GLU5K), EC 2.7.2.11
   ATP + L-Glutamate => ADP + L-Glutamate 5-phosphate  (cytosol)
   Genes: WP_019108445.1

4. Glutamate-5-semialdehyde dehydrogenase (G5SD), EC 1.2.1.41
   L-Glutamate 5-phosphate + H+ + NADPH => L-Glutamate 5-semialdehyde + NADP+ + Phosphate  (cytosol)
   Genes: WP_019108446.1

5. L-glutamate 5-semialdehyde dehydratase (spontaneous) (G5SADs)
   L-Glutamate 5-semialdehyde => 1-Pyrroline-5-carboxylate + H+ + H2O  (cytosol)
   Genes: none (spontaneous)

6. Pyrroline-5-carboxylate reductase (P5CR), EC 1.5.1.2
   1-Pyrroline-5-carboxylate + 2 H+ + NADPH => NADP+ + L-Proline  (cytosol)
   Genes: WP_019108072.1

7. Pyrroline-5-carboxylate reductase(nadh) (P5CRx), EC 1.5.99.8
   1-Pyrroline-5-carboxylate + 2 H+ + NADH => NAD+ + L-Proline  (cytosol)
   Genes: WP_019108072.1

8. 5-methylthioribose kinase (MTRK), EC 2.7.1.100
   5-Methylthio-D-ribose + ATP => ADP + H+ + 5-Methylthio-5-deoxy-D-ribose 1-phosphate  (cytosol)

9. 5-methylthioribose-1-phosphate isomerase (MTRI), EC 5.3.1.23
   5-Methylthio-5-deoxy-D-ribose 1-phosphate <=> 5-Methylthio-5-deoxy-D-ribulose 1-phosphate  (cytosol)
   Genes: WP_019107404.1

10. 5-Methylthio-5-deoxy-D-ribulose 1-phosphate dehydratase (MDRPD), EC 4.2.1.109
   5-Methylthio-5-deoxy-D-ribulose 1-phosphate => H2O + 2,3-diketo-5-methylthio-1-phosphopentane  (cytosol)

11. 2,3-diketo-5-methylthio-1-phosphopentane degradation reaction (DKMPPD3)
   3 H2O + 2 NAD+ + 2,3-diketo-5-methylthio-1-phosphopentane => Formate + 4 H+ + 2 NADH + Phosphate + 2-keto-4-methylthiobutyrate  (cytosol)

12. 2-keto-4-methylthiobutyrate transamination (UNK3), EC 2.6.1.5, 2.6.1.57
   L-Glutamate + 2-keto-4-methylthiobutyrate => 2-Oxoglutarate + L-Methionine  (cytosol)
   Genes: WP_019108309.1

13. Ornithine carbamoyltransferase (OCBT), EC 2.1.3.3
   Carbamoyl phosphate + Ornithine <=> L-Citrulline + H+ + Phosphate  (cytosol)

14. Ornithine Decarboxylase (ORNDC), EC 4.1.1.17
   H+ + Ornithine => CO2 + Putrescine  (cytosol)
   Genes: WP_019108532.1

Genes: WP_019108532.1, WP_019108446.1, WP_019108445.1, WP_019107404.1, WP_019108072.1, WP_019108309.1